Histidine metabolism in Yersinia enterocolitica subsp palearctica 105 5Rr
Subsystem of AGORA2 Yersinia enterocolitica subsp palearctica 105 5Rr, a genome-scale metabolic model of Yersinia enterocolitica subsp palearctica 105 5Rr, version 2.01. It holds 21 reactions and 29 genes.

reaction | equation | compartment | EC | gene rule | PMID
ATPPRT: ATP phosphoribosyltransferase | ATP + 5-Phospho-alpha-D-ribose 1-diphosphate → Diphosphate + 1-(5-Phosphoribosyl)-ATP | cytosol | 2.4.2.17 | 994476.3.1615_1.peg | -
PRATPP: phosphoribosyl-ATP pyrophosphatase | H2O + 1-(5-Phosphoribosyl)-ATP → H+ + Diphosphate + 1-(5-Phosphoribosyl)-AMP | cytosol | 3.6.1.31 | 994476.3.1608_5_4.peg | -
PRAMPC: phosphoribosyl-AMP cyclohydrolase | H2O + 1-(5-Phosphoribosyl)-AMP → 1-(5-Phosphoribosyl)-5-[(5-phosphoribosylamino)methylideneamino]imidazole-4-carboxamide | cytosol | 3.5.4.19 | 994476.3.1608_5_4.peg | -
PRMICI: 1-(5-phosphoribosyl)-5-[(5-phosphoribosylamino)methylideneamino)imidazole-4-carboxamide isomerase | 1-(5-Phosphoribosyl)-5-[(5-phosphoribosylamino)methylideneamino]imidazole-4-carboxamide ⇌ 5-[(5-phospho-1-deoxyribulos-1-ylamino)methylideneamino]-1-(5-phosphoribosyl)imidazole-4-carboxamide | cytosol | 5.3.1.16 | 994476.3.1610_6.peg | -
IG3PS: Imidazole-glycerol-3-phosphate synthase | L-glutamine + 5-[(5-phospho-1-deoxyribulos-1-ylamino)methylideneamino]-1-(5-phosphoribosyl)imidazole-4-carboxamide → 5-Amino-1-(5-Phospho-D-ribosyl)imidazole-4-carboxamide + D-erythro-1-(Imidazol-4-yl)glycerol 3-phosphate + L-glutamate + H+ | cytosol | 2.4.2.- | 994476.3.1611_7.peg | -
IGPDH: imidazoleglycerol-phosphate dehydratase | D-erythro-1-(Imidazol-4-yl)glycerol 3-phosphate → H2O + 3-(Imidazol-4-yl)-2-oxopropyl phosphate | cytosol | 4.2.1.19 | 994476.3.1612_11_8.peg | -
HSTPTr: Histidinol-phosphate aminotransferase (EC 2.6.1.9) | 2-Oxoglutarate + L-Histidinol phosphate ⇌ L-glutamate + 3-(Imidazol-4-yl)-2-oxopropyl phosphate | cytosol | 2.6.1.9 | 994476.3.1613_9.peg or 994476.3.741_9.peg | -
HISTP: histidinol-phosphatase | H2O + L-Histidinol phosphate → L-Histidinol + phosphate | cytosol | 3.1.3.15 | 994476.3.1612_11_8.peg | -
HISTD: histidinol dehydrogenase | H2O + L-Histidinol + 2 NAD+ → 3 H+ + L-histidine + 2 NADH | cytosol | 1.1.1.23 | 994476.3.1614_15.peg | -
HISD: Histidase | L-histidine → Ammonium + Urocanate | cytosol | 4.3.1.3 | WP_005165258.1 or WP_005158334.1 or YE105_RS06400 or YE105_RS20025 | -
URCN: Urocanase | H2O + Urocanate → 4-Imidazolone-5-propanoate | cytosol | 4.2.1.49 | YE105_RS20020 or WP_005165260.1 | -
IZPN: Imidazolonepropionase | 4-Imidazolone-5-propanoate + H2O → N-Formimidoyl-L-glutamate + H+ | cytosol | 3.5.2.7 | YE105_RS09845 or WP_005166440.1 | -
FGLU: formimidoylglutamase | N-Formimidoyl-L-glutamate + H2O + H+ → Formamide + L-glutamate | cytosol | 3.5.3.8 | YE105_RS01645 | -
NFLGLNH: N-Formimino-L-glutamate iminohydrolase | N-Formimidoyl-L-glutamate + H2O + H+ ⇌ N-Formyl-L-glutamate + Ammonium | cytosol | 3.5.3.8 | YE105_RS09855 | -
NFORGLUAHi: Nforglu[c] amidohydrolase irreversible | H2O + N-Formyl-L-glutamate → Formate + L-glutamate | cytosol | - | YE105_RS09840 or WP_013649777.1 | -
NFASPAH: N-Formyl-L-aspartate amidohydrolase | H2O + N-Formyl-L-aspartate ⇌ L-aspartate + Formate | cytosol | - | YE105_RS12140 | -
HISDC: Histidine Decarboxylase | H+ + L-histidine → CO2 + Histamine | cytosol | 4.1.1.22, 4.1.1.28 | WP_005163850.1 or YE105_RS00610 | -
HISTDOX: L-histidinol:NAD+ oxidoreductase | L-Histidinol + NAD+ ⇌ H+ + L-Histidinal + NADH | cytosol | - | (WP_013649629.1 or YE105_RS07995) or (YE105_RS07995 or WP_013649629.1) | -
HISTLOX: L-histidinal:NAD+ oxidoreductase | H2O + L-Histidinal + NAD+ → 2 H+ + L-histidine + NADH | cytosol | - | (WP_013649629.1 or YE105_RS07995) or (YE105_RS07995 or WP_013649629.1) | -
IMACTD: Imidazole Acetaldeyde Dehydrogenase | H2O + imidazole-4-acetaldehyde + NAD+ → 2 H+ + imidazol-4-ylacetate + NADH | cytosol | 1.2.1.3 | WP_005162909.1 or WP_013649642.1 | -
INHINDH: iad[c] amidohydrolase | H2O + Indole-3-acetamide → indole-3-acetate + Ammonium | cytosol | 3.5.1.4 | YE105_RS03695 or YE105_RS05450 | -

Genes: 994476.3.1615_1.peg, YE105_RS01645, WP_005165258.1, WP_005158334.1, YE105_RS06400, YE105_RS20025, WP_005163850.1, YE105_RS00610, 994476.3.1614_15.peg, WP_013649629.1, YE105_RS07995, 994476.3.1612_11_8.peg, 994476.3.1613_9.peg, 994476.3.741_9.peg, 994476.3.1611_7.peg, WP_005162909.1, WP_013649642.1, YE105_RS03695, YE105_RS05450, YE105_RS09845, WP_005166440.1, YE105_RS12140, YE105_RS09855, YE105_RS09840, WP_013649777.1, 994476.3.1608_5_4.peg, 994476.3.1610_6.peg, YE105_RS20020, WP_005165260.1